Transport, Outer Membrane Porin in Catonella morbi ATCC 51271
Subsystem of EMBL GEMs Catonella morbi ATCC 51271, a genome-scale metabolic model of Catonella morbi ATCC 51271. It holds 54 reactions and 2 genes.
The model file names no subsystems; reactions are grouped by the subsystem or pathway that their identifiers have in BiGG, VMH, KEGG or MetaCyc, so a group may be only a fragment of its pathway.

reaction | equation | compartment | EC | gene rule | PMID
Acetate transport via diffusion (extracellular to periplasm) | Acetate [extracellular space] <=> Acetate [periplasm] | several | - | WP_023355621.1 | -
Adenine transport via diffusion (extracellular to periplasm) | Adenine [extracellular space] <=> Adenine [periplasm] | several | - | - | -
L-alanine transport via diffusion (extracellular to periplasm) | L-Alanine [extracellular space] <=> L-Alanine [periplasm] | several | - | - | -
Allose transport via diffusion (extracellular to periplasm) | D-Allose [extracellular space] <=> D-Allose [periplasm] | several | - | - | -
Butyrate transport via diffusion (extracellular to periplasm) | Butyrate (n-C4:0) [extracellular space] <=> Butyrate (n-C4:0) [periplasm] | several | - | WP_023355621.1 | -
Calcium (Ca+2) transport via diffusion (extracellular to periplasm) | Calcium [extracellular space] <=> Calcium [periplasm] | several | 3.6.3.8 | WP_023355621.1 | -
Cadmium (Cd+2) transport via diffusion (extracellular to periplasm) | Cadmium [extracellular space] <=> Cadmium [periplasm] | several | - | WP_023355621.1 | -
Chloride (Cl-1) transport via diffusion (extracellular to periplasm) | Chloride [extracellular space] <=> Chloride [periplasm] | several | - | WP_023355621.1 | -
CO2 transport via diffusion (extracellular to periplasm) | CO2 [extracellular space] <=> CO2 [periplasm] | several | - | WP_023355621.1 | -
Cobalt (Co+2) transport via diffusion (extracellular to periplasm) | Co2+ [extracellular space] <=> Co2+ [periplasm] | several | - | WP_023355621.1 | -
Copper (Cu+2) transport via diffusion (extracellular to periplasm) | Cu2+ [extracellular space] <=> Cu2+ [periplasm] | several | - | WP_023355621.1 | -
Cyanide transport via diffusion (extracellular to periplasm) | Hydrogen cyanide [extracellular space] <=> Hydrogen cyanide [periplasm] | several | - | - | -
D-arabinose transport via diffusion (extracellular to periplasm) | D Arabinose [extracellular space] <=> D Arabinose [periplasm] | several | - | WP_035040198.1 | -
Ethanol transport via diffusion (extracellular to periplasm) | Ethanol [extracellular space] <=> Ethanol [periplasm] | several | - | WP_023355621.1 | -
Iron (II) transport via diffusion (extracellular to periplasm) | Fe2+ [extracellular space] <=> Fe2+ [periplasm] | several | - | WP_023355621.1 | -
Iron (III) transport via diffusion (extracellular to periplasm) | Fe3+ [extracellular space] <=> Fe3+ [periplasm] | several | - | WP_023355621.1 | -
Formate transport via diffusion (extracellular to periplasm) | Formate [extracellular space] <=> Formate [periplasm] | several | - | WP_023355621.1 | -
Fructoselysine transporter via diffusion (extracellular) | Fructoselysine [extracellular space] <=> Fructoselysine [periplasm] | several | - | - | -
D-glucuronat transport via diffusion (extracellular to periplasm) | D-Glucuronate [extracellular space] <=> D-Glucuronate [periplasm] | several | - | WP_023355621.1 | -
Glycerol transport via diffusion (extracellular to periplasm) | Glycerol [extracellular space] <=> Glycerol [periplasm] | several | - | WP_023355621.1 | -
Glycine transport via diffusion (extracellular to periplasm) | Glycine [extracellular space] <=> Glycine [periplasm] | several | - | - | -
H2O transport via diffusion (extracellular to periplasm) | H2O [extracellular space] <=> H2O [periplasm] | several | - | WP_023355621.1 (can also be spontaneous) | -
H2s transport via diffusion (extracellular to periplasm) | Hydrogen sulfide [extracellular space] <=> Hydrogen sulfide [periplasm] | several | - | - | -
Hydrogen transport via diffusion (extracellular to periplasm) | H2 [extracellular space] <=> H2 [periplasm] | several | - | WP_023355621.1 | -
Proton transport via diffusion (extracellular to periplasm) | H+ [extracellular space] <=> H+ [periplasm] | several | - | WP_023355621.1 | -
Hypoxanthine transport via diffusion (extracellular to periplasm) | Hypoxanthine [extracellular space] <=> Hypoxanthine [periplasm] | several | - | WP_023355621.1 | -
L-isoleucine transport via diffusion (extracellular to periplasm) | L-Isoleucine [extracellular space] <=> L-Isoleucine [periplasm] | several | - | WP_023355621.1 | -
Potassium transport via diffusion (extracellular to periplasm) | Potassium [extracellular space] <=> Potassium [periplasm] | several | - | WP_023355621.1 | -
Lactose transport via diffusion (extracellular to periplasm) | Lactose [extracellular space] <=> Lactose [periplasm] | several | - | - | -
L-leucine transport via diffusion (extracellular to periplasm) | L-Leucine [extracellular space] <=> L-Leucine [periplasm] | several | - | WP_023355621.1 | -
Melibiose transport via diffusion (extracellular to periplasm) | Melibiose [extracellular space] <=> Melibiose [periplasm] | several | - | - | -
Methanol transport via diffusion (extracellular to periplasm) | Methanol [extracellular space] <=> Methanol [periplasm] | several | - | WP_023355621.1 | -
Magnesium (Mg+2) transport via diffusion (extracellular to periplasm) | Magnesium [extracellular space] <=> Magnesium [periplasm] | several | - | WP_023355621.1 | -
Manganese (Mn+2) transport via diffusion (extracellular to periplasm) | Mn2+ [extracellular space] <=> Mn2+ [periplasm] | several | - | WP_023355621.1 | -
Nitrious oxide transport via diffusion (extracellular to periplasm) | Nitrous oxide [extracellular space] <=> Nitrous oxide [periplasm] | several | - | - | -
Sodium transport via diffusion (extracellular to periplasm) | Sodium [extracellular space] <=> Sodium [periplasm] | several | - | WP_023355621.1 | -
Ammonia transport via diffusion (extracellular to periplasm) | Ammonium [extracellular space] <=> Ammonium [periplasm] | several | - | WP_023355621.1 (can also be spontaneous) | -
Nickel transport via diffusion (extracellular to periplasm) | Nickel [extracellular space] <=> Nickel [periplasm] | several | - | WP_023355621.1 | -
Nitrite transport via diffusion (extracellular to periplasm) | Nitrite [extracellular space] <=> Nitrite [periplasm] | several | - | WP_023355621.1 | -
Nitrate transport via diffusion (extracellular to periplasm) | Nitrate [extracellular space] <=> Nitrate [periplasm] | several | - | WP_023355621.1 | -
Phosphate transport via diffusion (extracellular to periplasm) | Phosphate [extracellular space] <=> Phosphate [periplasm] | several | - | WP_023355621.1 | -
Propionate transport via diffusion | Propionate (n-C3:0) [extracellular space] <=> Propionate (n-C3:0) [periplasm] | several | - | WP_023355621.1 | -
Psicoselysine transporter via diffusion (extracellular) | Psicoselysine [extracellular space] <=> Psicoselysine [periplasm] | several | - | - | -
Pyruvate transport via diffusion (extracellular to periplasm) | Pyruvate [extracellular space] <=> Pyruvate [periplasm] | several | - | WP_023355621.1 | -
Raffinose transport transport via diffusion extracellular to periplasm | Raffinose [extracellular space] <=> Raffinose [periplasm] | several | - | WP_035040198.1 | -
Ribose transport via diffusion (extracellular to periplasm) | D-Ribose [extracellular space] <=> D-Ribose [periplasm] | several | - | - | -
Salicin transport transport via diffusion extracellular to periplasm | Salicin [extracellular space] <=> Salicin [periplasm] | several | - | WP_035040198.1 | -
Sulfite transport via diffusion (extracellular to periplasm) | Sulfite [extracellular space] <=> Sulfite [periplasm] | several | - | WP_023355621.1 | -
Sulfate transport via diffusion (extracellular to periplasm) | Sulfate [extracellular space] <=> Sulfate [periplasm] | several | - | WP_023355621.1 | -
Thiocyanate transport via diffusion (extracellular to periplasm) | Thiocyanate [extracellular space] <=> Thiocyanate [periplasm] | several | - | - | -
Thiosulfate transport via diffusion (extracellular to periplasm) | Thiosulfate [extracellular space] <=> Thiosulfate [periplasm] | several | - | WP_023355621.1 | -
L-valine transport via diffusion (extracellular to periplasm) | L-Valine [extracellular space] <=> L-Valine [periplasm] | several | - | WP_023355621.1 | -
L-xylulose transport via diffusion (extracellular to periplasm) | L-Xylulose [extracellular space] <=> L-Xylulose [periplasm] | several | - | - | -
Zinc (Zn+2) transport via diffusion (extracellular to periplasm) | Zinc [extracellular space] <=> Zinc [periplasm] | several | - | WP_023355621.1 | -

Genes: WP_023355621.1, WP_035040198.1